Anaplerotic Reactions in an organism or community that the file does not name
Subsystem of SRR9275152.asm1 (Gibbons-Lab/2021_microbiome_course_data), a genome-scale metabolic model of an organism or community that the file does not name. It holds 5 reactions and 6 genes.
The model file names no subsystems; reactions are grouped by the subsystem or pathway that their identifiers have in BiGG, VMH, KEGG or MetaCyc, so a group may be only a fragment of its pathway.

reaction | equation | compartment | EC | gene rule | PMID
Malic enzyme (NAD) | L-Malate + NAD+ -> CO2 + NADH + Pyruvate | cytosol | 1.1.1.38, 1.1.1.39 | k141_89_64 | -
Malic enzyme (NADP) | L-Malate + NADP+ -> CO2 + NADPH + Pyruvate | cytosol | 1.1.1.40 | k141_89_64 | -
Inorganic diphosphatase | H2O + Diphosphate -> H+ + 2 Phosphate | cytosol | 3.6.1.1 | k141_106_82 or k141_11_16 or k141_134_6 or k141_151_29 | -
Inorganic triphosphatase | H2O + Inorganic triphosphate -> H+ + Phosphate + Diphosphate | cytosol | 3.6.1.25 | k141_106_82 or k141_151_29 | -
Phosphoenolpyruvate carboxykinase | ATP + Oxaloacetate -> ADP + CO2 + Phosphoenolpyruvate | cytosol | 4.1.1.49 | k141_111_151 | -